I48 (AGStecher/OMM12-Resource): PHLOROGLUCINOL-DEG-PWY
Organism: Bacteroides caecimuris
5 reactions and 2 genes.

reaction | equation | compartment | EC | gene rule | PMID
Butanoyl-CoA:acetate CoA-transferase | Acetate + Butyryl-CoA <-> Acetyl-CoA + Butyrate | cytosol | 2.8.3.1, 2.8.3.8 | QQR16102_1 or QQR17242_1 | -
Acetoacetyl-CoA:acetate CoA-transferase | Acetate + Acetoacetyl-CoA <-> Acetyl-CoA + Acetoacetate | cytosol | 2.8.3.1, 2.8.3.8 | QQR16102_1 or QQR17242_1 | -
3-hydroxy-5-oxohexanoyl-CoA:acetate CoA-transferase | H+ + Acetyl-CoA + 3-Hydroxy-5-oxohexanoate <-> Acetate + 3-Hydroxy-5-oxohexanoyl-CoA | cytosol | 2.8.3.1, 2.8.3.8 | QQR16102_1 or QQR17242_1 | -
Acyl-CoA:acetate CoA-transferase | Acetate + Acyl-CoA -> H+ + Acetyl-CoA + Alkanate | cytosol | 2.8.3.1, 2.8.3.8 | QQR16102_1 or QQR17242_1 | -
Acetyl-CoA:hexanoate-CoA transferase | Acetyl-CoA + Hexanoate <-> Acetate + Hexanoyl-CoA | cytosol | 2.8.3.1, 2.8.3.8 | QQR16102_1 or QQR17242_1 | -